AGORA2 Enterococcus faecium E1630: Glyoxylate and dicarboxylate metabolism
Organism: Enterococcus faecium E1630
3 reactions and 2 genes.

- H+ + (S)-lactaldehyde + NADH <-> (S)-propane-1,2-diol + NAD+ in the cytosol. lacaldehyde reductase (S-propane-1,2-diol forming) (EC 1.1.1.77), encoded by OIU_RS14225.
- 2-Hydroxy-3-oxopropanoate + H+ + NADH -> D-glycerate + NAD+ in the cytosol. tartronate semialdehyde reductase irreversible, encoded by OIU_RS16335.
- 2-Hydroxy-3-oxopropanoate + H+ + NADPH <-> D-glycerate + NADP+ in the cytosol. tartronate semialdehyde reductase, NADP (EC 1.1.1.60), encoded by OIU_RS16335.

Genes: OIU_RS14225, OIU_RS16335